One subsystem of Lactobacillus kefiranofaciens strain ATCC 43761 (Tjmoutinho/Lactobacillus), a genome-scale metabolic model of Lactobacillus kefiranofaciens: 14 reactions and 14 genes.
The model file names no subsystems; reactions are grouped by the subsystem or pathway that their identifiers have in BiGG, VMH, KEGG or MetaCyc, so a group may be only a fragment of its pathway.

- ATP + L-Aspartate <=> ADP + 4-Phospho-L-aspartate in the cytosol. ATP:L-aspartate 4-phosphotransferase (EC 2.7.2.4), encoded by 267818_._5_._peg_._1107 or 267818_._5_._peg_._998.
- NADPH + H+ + 4-Phospho-L-aspartate => NADP + Phosphate + L-Aspartate4-semialdehyde in the cytosol. L-Aspartate-4-semialdehyde:NADP+ oxidoreductase (phosphorylating) (EC 1.2.1.11), encoded by 267818_._5_._peg_._1100 or 267818_._5_._peg_._1100.
- NAD + L-Homoserine <=> NADH + H+ + L-Aspartate4-semialdehyde in the cytosol. L-Homoserine:NAD+ oxidoreductase (EC 1.1.1.3), encoded by 267818_._5_._peg_._1000 or 267818_._5_._peg_._1000.
- NADP + L-Homoserine <=> NADPH + H+ + L-Aspartate4-semialdehyde in the cytosol. L-Homoserine:NADP+ oxidoreductase (EC 1.1.1.3), encoded by 267818_._5_._peg_._1000 or 267818_._5_._peg_._1000.
- ATP + Glycerate <=> ADP + H+ + 3-Phosphoglycerate in the cytosol. ATP:(R)-glycerate 3-phosphotransferase (EC 2.7.1.31), encoded by 267818_._5_._peg_._208 or 267818_._5_._peg_._127.
- H2O + Glycine + 5-10-Methylenetetrahydrofolate <=> L-Serine + Tetrahydrofolate in the cytosol. 5,10-Methylenetetrahydrofolate:glycine hydroxymethyltransferase (EC 2.1.2.1), encoded by 267818_._5_._peg_._1508.
- NADP + Glycerate <=> NADPH + H+ + Hydroxypyruvate in the cytosol. D-Glycerate:NADP+ 2-oxidoreductase (EC 1.1.1.79, 1.1.1.81), encoded by 267818_._5_._peg_._1598 or 267818_._5_._peg_._1598.
- NAD + Glycerate <=> NADH + H+ + Hydroxypyruvate in the cytosol. D-Glycerate:NAD+ 2-oxidoreductase (EC 1.1.1.26, 1.1.1.29, 1.1.1.81), encoded by 267818_._5_._peg_._1598 or 267818_._5_._peg_._1598 or 267818_._5_._peg_._1598.
- ATP + L-Homoserine <=> ADP + H+ + O-Phospho-L-homoserine in the cytosol. ATP:L-homoserine O-phosphotransferase (EC 2.7.1.39), encoded by 267818_._5_._peg_._1001.
- H2O + O-Phospho-L-homoserine => Phosphate + L-Threonine in the cytosol. O-phospho-L-homoserine phosphate-lyase (adding water;L-threonine-forming) (EC 4.2.3.1, 4.2.99.2), encoded by 267818_._5_._peg_._999.
- NADP + Choline <=> NADPH + H+ + Betaine aldehyde in the cytosol. rxn12191 (EC 1.1.1.-, 1.1.1.1), encoded by 267818_._5_._peg_._1090 or 267818_._5_._peg_._1258 or 267818_._5_._peg_._745 or 267818_._5_._peg_._746.
- NAD + Choline <=> NADH + H+ + Betaine aldehyde in the cytosol. choline dehydrogenase (EC 1.1.1.1), encoded by 267818_._5_._peg_._1090 or 267818_._5_._peg_._1258 or 267818_._5_._peg_._745 or 267818_._5_._peg_._746.
- NAD + 1-Aminopropan-2-ol => NADH + H+ + Aminoacetone in the cytosol. (R)-1-Aminopropan-2-ol:NAD+ oxidoreductase (EC 1.1.1.75), no gene assigned.
- H2O + O2 + Aminoacetone => NH3 + H2O2 + 2-Oxopropanal in the cytosol. Aminoacetone:oxygen oxidoreductase(deaminating)(flavin-containing) (EC 1.4.3.21, 1.4.3.4), no gene assigned.

Subsystem: Glycine, serine and threonine metabolism